One subsystem of Path2Models BMID000000141133, a genome-scale metabolic model of Nitrosococcus halophilus (strain Nc4): 28 reactions and 71 genes.
The model assigns no subsystems; reactions are grouped by the KEGG pathway of their KEGG reaction, so a group may be only a fragment of its pathway. Arrows are two-way because the pipeline did not curate directions.

1. Succinate:CoA ligase (ADP-forming), EC 6.2.1.4, 6.2.1.5
   ADP + phosphate + succinyl-CoA(5-) <=> CoA + succinate(2-) + ATP  (intracellular)
   Genes: Nhal_0588 or Nhal_0589
   KEGG R00405

2. Succinate:(acceptor) oxidoreductase, EC 1.3.5.1, 1.3.99.1
   H(+) + succinate(2-) + FAD <=> H(+) + FADH2 + fumarate(2-)  (intracellular)
   Genes: Nhal_0706 or Nhal_0707 or Nhal_0708 or Nhal_0709
   KEGG R00408

3. (S)-malate hydro-lyase (fumarate-forming), EC 4.2.1.2
   H2O + fumarate(2-) <=> (S)-malate  (intracellular)
   Genes: Nhal_3131 or MetaCyc_GHH2_3173_MONOMER
   KEGG R01082

4. (S)-malate:NAD+ oxidoreductase, EC 1.1.1.299, 1.1.1.37, 1.1.1.38
   H(+) + NADH(2-) + oxaloacetate <=> NAD(+) + (S)-malate  (intracellular)
   Genes: Nhal_0324 or MetaCyc_GHH2_328_MONOMER
   KEGG R00342

5. succinyl-CoA:malate CoA-transferase, EC 2.8.3.-
   succinyl-CoA(5-) + (S)-malate <=> (S)-malyl-CoA + succinate(2-)  (intracellular)
   Genes: Nhal_0588 or Nhal_0589
   KEGG R00406

6. (S)-3-Hydroxybutanoyl-CoA:NAD+ oxidoreductase, EC 1.1.1.157, 1.1.1.211, 1.1.1.35
   H(+) + NADH(2-) + acetoacetyl-CoA(4-) <=> (S)-3-hydroxybutanoyl-CoA(4-) + NAD(+)  (intracellular)
   Genes: Nhal_2077 or Nhal_2479
   KEGG R01975

7. (S)-3-Hydroxybutanoyl-CoA hydro-lyase, EC 4.2.1.-, 4.2.1.116, 4.2.1.17, 4.2.1.55
   H2O + crotonoyl-CoA(4-) <=> (S)-3-hydroxybutanoyl-CoA(4-)  (intracellular)
   Genes: Nhal_2077 or Nhal_2479 or MetaCyc_GHH2_2536_MONOMER
   KEGG R03026

8. 5-methyltetrahydrofolate:NAD+ oxidoreductase, EC 1.5.1.20
   H(+) + NADH(2-) + (6R)-5,10-methylenetetrahydrofolate <=> 5-methyltetrahydrofolate(2-) + NAD(+)  (intracellular)
   Genes: Nhal_0522 or MetaCyc_GHH2_530_MONOMER
   KEGG R07168

9. isocitrate hydro-lyase (cis-aconitate-forming), EC 4.2.1.3
   H2O + cis-aconitate(3-) <=> isocitrate(3-)  (intracellular)
   Genes: Nhal_1482 or Nhal_2787
   KEGG R01900

10. Isocitrate:NADP+ oxidoreductase (decarboxylating), EC 1.1.1.42
   CO(2) + 2-oxoglutarate + NADPH <=> NADP(+) + isocitrate(3-)  (intracellular)
   Genes: Nhal_2539
   KEGG R00267

11. 5,10-methylenetetrahydrofolate:NADP+ oxidoreductase, EC 1.5.1.5
   (6R)-5,10-methylenetetrahydrofolate + NADP(+) <=> (6R)-5,10-methenyltetrahydrofolate + NADPH  (intracellular)
   Genes: Nhal_0937 or MetaCyc_GHH2_948_MONOMER or MetaCyc_GHH2_3924_MONOMER or MetaCyc_GHH2_3926_MONOMER
   KEGG R01220

12. 5,10-Methenyltetrahydrofolate 5-hydrolase (decyclizing), EC 3.5.4.9, 6.3.4.3
   H2O + (6R)-5,10-methenyltetrahydrofolate <=> H(+) + 10-formyltetrahydrofolate(2-)  (intracellular)
   Genes: Nhal_0937 or MetaCyc_GHH2_948_MONOMER
   KEGG R01655

13. Formate:tetrahydrofolate ligase (ADP-forming), EC 3.5.4.9, 6.3.4.3
   ATP + formate + (6S)-5,6,7,8-tetrahydrofolate <=> 10-formyltetrahydrofolate(2-) + ADP + phosphate  (intracellular)
   Genes: Nhal_0872 or Nhal_3564 or MetaCyc_GHH2_948_MONOMER
   KEGG R00943

14. formate:NADP+ oxidoreductase, EC 1.2.1.2, 1.2.1.43
   formate + NADP(+) <=> CO(2) + NADPH  (intracellular)
   Genes: Nhal_1615 or Nhal_1618 or Nhal_1619 or Nhal_2431 or MetaCyc_GHH2_1639_MONOMER or MetaCyc_GHH2_2467_MONOMER
   KEGG R00134

15. phosphate:oxaloacetate carboxy-lyase (adding phosphate;phosphoenolpyruvate-forming), EC 4.1.1.31
   H(+) + oxaloacetate + phosphate <=> CO(2) + H2O + phosphoenolpyruvate  (intracellular)
   Genes: Nhal_2213 or Nhal_2483
   KEGG R00345

16. pyruvate:ferredoxin 2-oxidoreductase (CoA-acetylating), EC 1.2.7.-, 1.2.7.1
   H(+) + CO(2) + reduced ferredoxin + acetyl-CoA(4-) <=> CoA + oxidized ferredoxin + pyruvate  (intracellular)
   Genes: Nhal_0101 or Nhal_1211 or Nhal_1212 or Nhal_1213 or Nhal_2152 or Nhal_2153 or Nhal_2154 or Nhal_2780 or Nhal_2781 or Nhal_2782 or Nhal_2900 or Nhal_2901 or Nhal_2902 or Nhal_2948
   KEGG R01196

17. 2-oxoglutarate:ferredoxin oxidoreductase (decarboxylating), EC 1.2.7.3
   2 H(+) + CO(2) + 2 reduced ferredoxin + succinyl-CoA(5-) <=> CoA + 2 oxidized ferredoxin + 2-oxoglutarate  (intracellular)
   Genes: Nhal_0099 or Nhal_0100 or Nhal_0101 or Nhal_2782 or Nhal_2902 or Nhal_2948
   KEGG R01197

18. Pyruvate:carbon-dioxide ligase (ADP-forming), EC 6.4.1.1
   pyruvate + ATP + bicarbonate <=> H(+) + oxaloacetate + ADP + phosphate  (intracellular)
   Genes: Nhal_2089 or Nhal_2090 or MetaCyc_GHH2_2121_MONOMER
   KEGG R00344

19. acetyl-CoA:oxaloacetate C-acetyltransferase [(pro-S)-carboxymethyl-forming, ADP-phosphorylating], EC 2.3.3.8, 4.1.3.6
   CoA + citrate + ATP <=> acetyl-CoA(4-) + oxaloacetate + ADP + phosphate  (intracellular)
   Genes: Nhal_0580
   KEGG R00352

20. Acetate:CoA ligase (AMP-forming), EC 6.2.1.1
   diphosphate(3-) + AMP + acetyl-CoA(4-) <=> CoA + acetate + ATP  (intracellular)
   Genes: Nhal_2695 or MetaCyc_GHH2_2732_MONOMER
   KEGG R00235

21. ATP:acetate phosphotransferase, EC 2.7.2.1, 2.7.2.15
   acetyl phosphate(2-) + ADP <=> acetate + ATP  (intracellular)
   Genes: Nhal_3094 or MetaCyc_GHH2_3135_MONOMER
   KEGG R00315

22. Acetyl-CoA:acetyl-CoA C-acetyltransferase, EC 2.3.1.16, 2.3.1.9
   CoA + acetoacetyl-CoA(4-) <=> 2 acetyl-CoA(4-)  (intracellular)
   Genes: Nhal_2480 or Nhal_2498
   KEGG R00238

23. Acetyl-CoA:carbon-dioxide ligase (ADP-forming), EC 6.4.1.2
   H(+) + malonyl-CoA(5-) + ADP + phosphate <=> acetyl-CoA(4-) + ATP + bicarbonate  (intracellular)
   Genes: Nhal_1971 or Nhal_2675 or Nhal_3560 or Nhal_3561
   KEGG R00742

24. acetyl-CoA:phosphate acetyltransferase, EC 2.3.1.8
   CoA + acetyl phosphate(2-) <=> acetyl-CoA(4-) + phosphate  (intracellular)
   Genes: MetaCyc_GHH2_1376_MONOMER
   KEGG R00230

25. ATP:pyruvate,water phosphotransferase, EC 2.7.9.2
   H2O + pyruvate + ATP <=> 2 H(+) + AMP + phosphoenolpyruvate + phosphate  (intracellular)
   Genes: Nhal_1563 or Nhal_3536 or Nhal_2972 or Nhal_3447 or MetaCyc_GHH2_1587_MONOMER
   KEGG R00199

26. citrate hydro-lyase (cis-aconitate-forming), EC 4.2.1.3, 4.2.1.4
   H2O + cis-aconitate(3-) <=> citrate  (intracellular)
   Genes: Nhal_1482 or Nhal_2787 or MetaCyc_GHH2_1506_MONOMER or MetaCyc_GHH2_2825_MONOMER
   KEGG R01325

27. (R)-Methylmalonyl-CoA CoA-carbonylmutase, EC 5.4.99.2
   succinyl-CoA(5-) <=> (R)-methylmalonyl-CoA(5-)  (intracellular)
   Genes: Nhal_2497
   KEGG R00833

28. 3-Hydroxypropionyl-CoA hydro-lyase, EC 4.2.1.116, 4.2.1.17
   H2O + acryloyl-CoA(4-) <=> 3-hydroxypropanoyl-CoA(4-)  (intracellular)
   Genes: Nhal_2077 or Nhal_2479
   KEGG R03045

Subsystem: Carbon fixation pathways in prokaryotes